Pathway: Sulfur relay system - Escherichia coli O157:H7 EC4115 (EHEC)
KEGG pathway ecf04122
Organism: Escherichia coli O157:H7 EC4115 (EHEC) (Prokaryotes > Bacteria > Enterobacteria > Escherichia)
Projected from a reference pathway through KEGG orthologs, so not all of it need apply to this organism.
Class: Genetic Information Processing > Folding, sorting and degradation

Ubiquitin and ubiquitin-like proteins (Ubls) are signalling messengers that control many cellular functions, such as cell proliferation, apoptosis, and DNA repair. It is suggested that Ub-protein modification evolved from prokaryotic sulfurtransfer systems. Molybdenum cofactor (Moco) and thiamin are sulfur-containing cofactors whose biosynthesis includes a key sulfur transfer step that uses unique sulfur carrier proteins, MoaD and ThiS. Ubiquitin, MoaD, and ThiS are all structurally related proteins whose C-termini are activated through adenylation by homologous E1-like enzymes. s2T biosynthesis may share similar chemistry with Moco and thiamin synthesis. In Saccharomyces cerevisiae, Urm1 and Uba4 function as part of a ubl protein conjugation system, though they have sequence homology to bacterial sulfur-transfer enzymes and the ability to function in sulfur transfer.

Interactions and regulation (reference wiring, genes placed by orthology)
iscS activates sseA.
iscS activates tusA.
tusA activates tusD.
tusD activates tusC and tusE.
tusE activates trmU by binding.
moaD binds moeB.
moaD activates moaE.
ECH74115_2476 [ynjE] is linked to iscS (relation type not given).
iscS activates moeB.
dsrH activates tusC.
iscS activates thiI.
thiI binds thiF.
thiS activates thiF.

Genes
iscS (ECH74115_3762): cysteine desulfurase IscS [K04487; EC 2.8.1.7]
sseA (ECH74115_3750): 3-mercaptopyruvate sulfurtransferase [K01011; EC 2.8.1.1, 2.8.1.2]
tusA (ECH74115_4790): sulfurtransferase TusA [K04085; EC 2.8.1.-]
dsrH (ECH74115_4652): sulfur relay protein TusD/DsrH [K07237]
tusC (ECH74115_4653): sulfur relay protein TusC/DsrF [K07236]
tusD (ECH74115_4654): sulfurtransferase TusD [K07235; EC 2.8.1.-]
tusE (ECH74115_1133): sulfurtransferase tusE [K11179; EC 2.8.1.-]
trmU (ECH74115_1594): tRNA (5-methylaminomethyl-2-thiouridylate)-methyltransferase [K00566; EC 2.8.1.13]
moaE (ECH74115_0933): molybdopterin converting factor, subunit 2 [K03635; EC 2.8.1.12]
moaA (ECH74115_0929): molybdenum cofactor biosynthesis protein A [K03639; EC 4.1.99.22]
moaD (ECH74115_0932): molybdopterin converting factor, subunit 1 [K03636]
ECH74115_2476: rhodanese-like domain protein [K21028; EC 2.8.1.11]
moeB (ECH74115_0976): molybdopterin synthase sulfurylase MoeB [K21029; EC 2.7.7.80]
moaC (ECH74115_0931): molybdenum cofactor biosynthesis protein C [K03637; EC 4.6.1.17]
mog (ECH74115_0010): molybdopterin biosynthesis protein Mog [K03831; EC 2.7.7.75]
moaB (ECH74115_0930): molybdenum cofactor biosynthesis protein B [K03638; EC 2.7.7.75]
thiI (ECH74115_0507): thiamine biosynthesis/tRNA modification protein ThiI [K03151; EC 2.8.1.4]
thiS (ECH74115_5459): thiamine biosynthesis protein ThiS [K03154]
thiF (ECH74115_5460): thiazole biosynthesis adenylyltransferase ThiF [K03148; EC 2.7.7.73]
